479117.4 (emmamglass/ProbioticsAndWomensHealth): Selenocompound metabolism
Organism: Brevibacterium ravenspurgense
7 reactions and 16 genes.
The model file names no subsystems; reactions are grouped by the subsystem or pathway that their identifiers have in BiGG, VMH, KEGG or MetaCyc, so a group may be only a fragment of its pathway.
The model names genes by KEGG entries, such as azz:DEW08_13305. These are probably homologs, not this organism's own genes.

- Selenate + ATP <=> PPi + Adenylylselenate in the cytosol. ATP:selenate adenylyltransferase (EC 2.7.7.4), encoded by azz:DEW08_13305 or brc:BCCGELA001_32535 or oca:OCAR_7391 or dex:HWD60_19045 or gur:Gura_3828 or mmr:Mmar10_2450.
- Selenocystathionine + H2O <=> Selenohomocysteine + NH3 + Pyruvate in the cytosol. Selenocystathionine L-homocysteine-lyase (deaminating) (EC 4.4.1.8), encoded by mprt:ET475_06045.
- 5-Methyltetrahydropteroyltri-L-glutamate + Selenohomocysteine <=> Selenomethionine + Tetrahydropteroyltri-L-glutamate in the cytosol. 5-methyltetrahydropteroyltri-L-glutamate:L-selenohomocysteine Se-methyltransferase (EC 2.1.1.13, 2.1.1.14), encoded by blut:EW640_08765 or cmd:B841_00780.
- Selenomethionine + H2O <=> Methaneselenol + NH3 + 2-Oxobutyrate in the cytosol. Selenomethionine methanethiol-lyase (deaminating) (EC 4.4.1.1, 4.4.1.11), encoded by gom:D7316_00499.
- Methylselenic acid + 2 NADPH + 3 H+ <=> Methaneselenol + 2 H2O + 2 NADP in the cytosol. methaneselenol:NADP+ oxidoreductase (EC 1.8.1.9), encoded by git:C6V83_10585 or als:DJ013_09875 or blut:EW640_10370 or nad:NCTC11293_04798 or psim:KR76_26690.
- Selenite + 3 NADPH + 4 H+ <=> 3 H2O + 3 NADP + Selenide in the cytosol. Hydrogen selenide:NADP+ oxidoreductase (EC 1.8.1.-, 1.8.1.9), encoded by git:C6V83_10585 or als:DJ013_09875 or blut:EW640_10370 or nad:NCTC11293_04798 or psim:KR76_26690.
- Selenide + H2O + ATP <=> Selenophosphate + Phosphate + AMP + H+ in the cytosol. Selenide,Water Dikinase (EC 2.7.9.3), encoded by rok:RAK1035_2865.